One subsystem of KBase model GCF_000225325.1, a genome-scale metabolic model of Fructilactobacillus sanfranciscensis TMW 1.1304: 9 reactions and 14 genes.
The model file names no subsystems; reactions are grouped by the subsystem or pathway that their identifiers have in BiGG, VMH, KEGG or MetaCyc, so a group may be only a fragment of its pathway.

reaction | equation | compartment | EC | gene rule | PMID
Na+/glutamate symport | L-Glutamate [extracellular space] + Na+ [extracellular space] ⇌ L-Glutamate [cytosol] + Na+ [cytosol] | several | - | LSA_RS00185 | -
arginine/ornithine antiporter | L-Arginine [extracellular space] + Ornithine [cytosol] ⇌ L-Arginine [cytosol] + Ornithine [extracellular space] | several | - | LSA_RS06180 and LSA_RS02905 | -
nonpolar-amino-acid-transporting ATPase | H2O [cytosol] + ATP [cytosol] + L-Methionine [extracellular space] → ADP [cytosol] + Phosphate [cytosol] + L-Methionine [cytosol] + H+ [cytosol] | several | 3.6.3.22 | LSA_RS00430 and LSA_RS04125 and LSA_RS00470 and LSA_RS00635 | -
D-methionine transport via ABC system | H2O [cytosol] + ATP [cytosol] + D-Methionine [extracellular space] → ADP [cytosol] + Phosphate [cytosol] + H+ [cytosol] + D-Methionine [cytosol] | several | 7.4.2.j | LSA_RS00430 and LSA_RS00470 and LSA_RS04125 and LSA_RS00635 | -
manganese transport in via proton symport | Mn2+ [extracellular space] + H+ [extracellular space] → Mn2+ [cytosol] + H+ [cytosol] | several | 2.A.55.-.- | LSA_RS01115 and LSA_RS07215 and LSA_RS07220 | -
monosaccharide-transporting ATPase | H2O [cytosol] + ATP [cytosol] + D-Ribose [extracellular space] → ADP [cytosol] + Phosphate [cytosol] + H+ [cytosol] + D-Ribose [cytosol] | several | 3.6.3.17 | LSA_RS01315 | -
ATP phosphohydrolase (polar-amino-acid-importing) | H2O [cytosol] + ATP [cytosol] + L-Glutamine [extracellular space] → ADP [cytosol] + Phosphate [cytosol] + L-Glutamine [cytosol] + H+ [cytosol] | several | 3.6.3.21, 7.4.2.1 | LSA_RS06725 | -
thiamine transport via ABC system | H2O [cytosol] + ATP [cytosol] + Thiamin [extracellular space] → ADP [cytosol] + Phosphate [cytosol] + H+ [cytosol] + Thiamin [cytosol] | several | 7.6.2.p | LSA_RS00545 and LSA_RS00540 | -
D-glucose transport via PEP:Pyr PTS | D-Glucose [extracellular space] + Phosphoenolpyruvate [cytosol] → Pyruvate [cytosol] + D-glucose-6-phosphate [cytosol] | several | - | - | -

Subsystem: Transport, Inner Membrane